The Consensus Genome-Scale Metabolic Model of Yeast (sys-bio/temp-biomodels): Reactions with no subsystem (part 9 of 11)
Organism: Saccharomyces cerevisiae S288C
1562 reactions and 324 genes.

- 1-phosphatidyl-1D-myo-inositol 4-phosphate (1-18:0, 2-16:1) + H2O -> 2 H+ + 1-phosphatidyl-1D-myo-inositol (1-18:0, 2-16:1) + phosphate in the cell envelope. PI 4-P phosphatase (1-18:0, 2-16:1), cell envelope (EC 3.1.3.-, 3.1.3.36), encoded by INP52 or INP53. NOTES: model.S(600,1820) curated (PR #222)
- 1-phosphatidyl-1D-myo-inositol (1-18:0, 2-16:1) + H2O -> H+ + palmitoleate + 1-acylglycerophosphoinositol (18:0) in the cell envelope. PI phospholipase B (1-18:0, 2-16:1), cell envelope (EC 3.1.1.5), encoded by PLB3.
- H2O + 1-acylglycerophosphoinositol (18:0) -> 2 H+ + stearate + 1-(sn-glycero-3-phospho)-1D-myo-inositol in the cell envelope. LPI phospholipase B (18:0), cell envelope (EC 3.1.1.5), encoded by PLB3. NOTES: model.S(600,1754) curated (PR #222)
- H2O + 1-phosphatidyl-1D-myo-inositol 3,5-bisphosphate (1-18:1, 2-16:1) -> 2 H+ + phosphate + 1-phosphatidyl-1D-myo-inositol 3-phosphate (1-18:1, 2-16:1) in the cell envelope. PI 3,5-P2 phosphatase (1-18:1, 2-16:1), cell envelope (EC 3.1.3.-, 3.1.3.36), encoded by INP52 or INP53. NOTES: model.S(600,1853) curated (PR #222)
- H2O + 1-phosphatidyl-1D-myo-inositol 3-phosphate (1-18:1, 2-16:1) -> 2 H+ + 1-phosphatidyl-1D-myo-inositol (1-18:1, 2-16:1) + phosphate in the cell envelope. PI 3-P phosphatase (1-18:1, 2-16:1), cell envelope (EC 3.1.3.-, 3.1.3.36), encoded by INP52 or INP53. NOTES: model.S(600,1789) curated (PR #222)
- H+ + ATP + 1-phosphatidyl-1D-myo-inositol (1-18:1, 2-16:1) -> ADP + 1-phosphatidyl-1D-myo-inositol 4-phosphate (1-18:1, 2-16:1) in the cell envelope. phosphatidylinositol 4-kinase (1-18:1, 2-16:1), cell envelope (EC 2.7.1.67), encoded by LSB6 or STT4. NOTES: model.S(600,1507) curated (PR #222)
- H+ + ATP + 1-phosphatidyl-1D-myo-inositol 4-phosphate (1-18:1, 2-16:1) -> ADP + 1-phosphatidyl-1D-myo-inositol 4,5-bisphosphate (1-18:1, 2-16:1) in the cell envelope. PI 4-P 5-kinase (1-18:1, 2-16:1), cell envelope (EC 2.7.1.68), encoded by MSS4. NOTES: model.S(600,1555) curated (PR #222)
- 1-phosphatidyl-1D-myo-inositol 4,5-bisphosphate (1-18:1, 2-16:1) + H2O -> 2 H+ + 1-phosphatidyl-1D-myo-inositol 4-phosphate (1-18:1, 2-16:1) + phosphate in the cell envelope. PI 4,5-P2 phosphatase (1-18:1, 2-16:1), cell envelope (EC 3.1.3.-, 3.1.3.36), encoded by INP51 or INP52 or INP53. NOTES: model.S(600,1869) curated (PR #222)
- 1-phosphatidyl-1D-myo-inositol 4-phosphate (1-18:1, 2-16:1) + H2O -> 2 H+ + 1-phosphatidyl-1D-myo-inositol (1-18:1, 2-16:1) + phosphate in the cell envelope. PI 4-P phosphatase (1-18:1, 2-16:1), cell envelope (EC 3.1.3.-, 3.1.3.36), encoded by INP52 or INP53. NOTES: model.S(600,1821) curated (PR #222)
- 1-phosphatidyl-1D-myo-inositol (1-18:1, 2-16:1) + H2O -> H+ + palmitoleate + 1-acylglycerophosphoinositol (18:1) in the cell envelope. PI phospholipase B (1-18:1, 2-16:1), cell envelope (EC 3.1.1.5), encoded by PLB3.
- H2O + 1-acylglycerophosphoinositol (18:1) -> 2 H+ + oleate + 1-(sn-glycero-3-phospho)-1D-myo-inositol in the cell envelope. LPI phospholipase B (18:1), cell envelope (EC 3.1.1.5), encoded by PLB3. NOTES: model.S(600,1755) curated (PR #222)
- H2O + 1-phosphatidyl-1D-myo-inositol 3,5-bisphosphate (1-16:0, 2-18:1) -> 2 H+ + phosphate + 1-phosphatidyl-1D-myo-inositol 3-phosphate (1-16:0, 2-18:1) in the cell envelope. PI 3,5-P2 phosphatase (1-16:0, 2-18:1), cell envelope (EC 3.1.3.-, 3.1.3.36), encoded by INP52 or INP53. NOTES: model.S(600,1854) curated (PR #222)
- H2O + 1-phosphatidyl-1D-myo-inositol 3-phosphate (1-16:0, 2-18:1) -> 2 H+ + 1-phosphatidyl-1D-myo-inositol (1-16:0, 2-18:1) + phosphate in the cell envelope. PI 3-P phosphatase (1-16:0, 2-18:1), cell envelope (EC 3.1.3.-, 3.1.3.36), encoded by INP52 or INP53. NOTES: model.S(600,1790) curated (PR #222)
- H+ + ATP + 1-phosphatidyl-1D-myo-inositol (1-16:0, 2-18:1) -> ADP + 1-phosphatidyl-1D-myo-inositol 4-phosphate (1-16:0, 2-18:1) in the cell envelope. phosphatidylinositol 4-kinase (1-16:0, 2-18:1), cell envelope (EC 2.7.1.67), encoded by LSB6 or STT4. NOTES: model.S(600,1508) curated (PR #222)
- H+ + ATP + 1-phosphatidyl-1D-myo-inositol 4-phosphate (1-16:0, 2-18:1) -> ADP + 1-phosphatidyl-1D-myo-inositol 4,5-bisphosphate (1-16:0, 2-18:1) in the cell envelope. PI 4-P 5-kinase (1-16:0, 2-18:1), cell envelope (EC 2.7.1.68), encoded by MSS4. NOTES: model.S(600,1556) curated (PR #222)
- 1-phosphatidyl-1D-myo-inositol 4,5-bisphosphate (1-16:0, 2-18:1) + H2O -> 2 H+ + 1-phosphatidyl-1D-myo-inositol 4-phosphate (1-16:0, 2-18:1) + phosphate in the cell envelope. PI 4,5-P2 phosphatase (1-16:0, 2-18:1), cell envelope (EC 3.1.3.-, 3.1.3.36), encoded by INP51 or INP52 or INP53. NOTES: model.S(600,1870) curated (PR #222)
- 1-phosphatidyl-1D-myo-inositol 4-phosphate (1-16:0, 2-18:1) + H2O -> 2 H+ + 1-phosphatidyl-1D-myo-inositol (1-16:0, 2-18:1) + phosphate in the cell envelope. PI 4-P phosphatase (1-16:0, 2-18:1), cell envelope (EC 3.1.3.-, 3.1.3.36), encoded by INP52 or INP53. NOTES: model.S(600,1822) curated (PR #222)
- 1-phosphatidyl-1D-myo-inositol (1-16:0, 2-18:1) + H2O -> H+ + oleate + 1-acylglycerophosphoinositol (16:0) in the cell envelope. PI phospholipase B (1-16:0, 2-18:1), cell envelope (EC 3.1.1.5), encoded by PLB3.
- H2O + 1-phosphatidyl-1D-myo-inositol 3,5-bisphosphate (1-16:1, 2-18:1) -> 2 H+ + phosphate + 1-phosphatidyl-1D-myo-inositol 3-phosphate (1-16:1, 2-18:1) in the cell envelope. PI 3,5-P2 phosphatase (1-16:1, 2-18:1), cell envelope (EC 3.1.3.-, 3.1.3.36), encoded by INP52 or INP53. NOTES: model.S(600,1855) curated (PR #222)
- H2O + 1-phosphatidyl-1D-myo-inositol 3-phosphate (1-16:1, 2-18:1) -> 2 H+ + 1-phosphatidyl-1D-myo-inositol (1-16:1, 2-18:1) + phosphate in the cell envelope. PI 3-P phosphatase (1-16:1, 2-18:1), cell envelope (EC 3.1.3.-, 3.1.3.36), encoded by INP52 or INP53. NOTES: model.S(600,1791) curated (PR #222)
- H+ + ATP + 1-phosphatidyl-1D-myo-inositol (1-16:1, 2-18:1) -> ADP + 1-phosphatidyl-1D-myo-inositol 4-phosphate (1-16:1, 2-18:1) in the cell envelope. phosphatidylinositol 4-kinase (1-16:1, 2-18:1), cell envelope (EC 2.7.1.67), encoded by LSB6 or STT4. NOTES: model.S(600,1509) curated (PR #222)
- H+ + ATP + 1-phosphatidyl-1D-myo-inositol 4-phosphate (1-16:1, 2-18:1) -> ADP + 1-phosphatidyl-1D-myo-inositol 4,5-bisphosphate (1-16:1, 2-18:1) in the cell envelope. PI 4-P 5-kinase (1-16:1, 2-18:1), cell envelope (EC 2.7.1.68), encoded by MSS4. NOTES: model.S(600,1557) curated (PR #222)
- 1-phosphatidyl-1D-myo-inositol 4,5-bisphosphate (1-16:1, 2-18:1) + H2O -> 2 H+ + 1-phosphatidyl-1D-myo-inositol 4-phosphate (1-16:1, 2-18:1) + phosphate in the cell envelope. PI 4,5-P2 phosphatase (1-16:1, 2-18:1), cell envelope (EC 3.1.3.-, 3.1.3.36), encoded by INP51 or INP52 or INP53. NOTES: model.S(600,1871) curated (PR #222)
- 1-phosphatidyl-1D-myo-inositol 4-phosphate (1-16:1, 2-18:1) + H2O -> 2 H+ + 1-phosphatidyl-1D-myo-inositol (1-16:1, 2-18:1) + phosphate in the cell envelope. PI 4-P phosphatase (1-16:1, 2-18:1), cell envelope (EC 3.1.3.-, 3.1.3.36), encoded by INP52 or INP53. NOTES: model.S(600,1823) curated (PR #222)
- 1-phosphatidyl-1D-myo-inositol (1-16:1, 2-18:1) + H2O -> H+ + oleate + 1-acylglycerophosphoinositol (16:1) in the cell envelope. PI phospholipase B (1-16:1, 2-18:1), cell envelope (EC 3.1.1.5), encoded by PLB3.
- H2O + 1-phosphatidyl-1D-myo-inositol 3,5-bisphosphate (1-18:0, 2-18:1) -> 2 H+ + phosphate + 1-phosphatidyl-1D-myo-inositol 3-phosphate (1-18:0, 2-18:1) in the cell envelope. PI 3,5-P2 phosphatase (1-18:0, 2-18:1), cell envelope (EC 3.1.3.-, 3.1.3.36), encoded by INP52 or INP53. NOTES: model.S(600,1856) curated (PR #222)
- H2O + 1-phosphatidyl-1D-myo-inositol 3-phosphate (1-18:0, 2-18:1) -> 2 H+ + 1-phosphatidyl-1D-myo-inositol (1-18:0, 2-18:1) + phosphate in the cell envelope. PI 3-P phosphatase (1-18:0, 2-18:1), cell envelope (EC 3.1.3.-, 3.1.3.36), encoded by INP52 or INP53. NOTES: model.S(600,1792) curated (PR #222)
- H+ + ATP + 1-phosphatidyl-1D-myo-inositol (1-18:0, 2-18:1) -> ADP + 1-phosphatidyl-1D-myo-inositol 4-phosphate (1-18:0, 2-18:1) in the cell envelope. phosphatidylinositol 4-kinase (1-18:0, 2-18:1), cell envelope (EC 2.7.1.67), encoded by LSB6 or STT4. NOTES: model.S(600,1510) curated (PR #222)
- H+ + ATP + 1-phosphatidyl-1D-myo-inositol 4-phosphate (1-18:0, 2-18:1) -> ADP + 1-phosphatidyl-1D-myo-inositol 4,5-bisphosphate (1-18:0, 2-18:1) in the cell envelope. PI 4-P 5-kinase (1-18:0, 2-18:1), cell envelope (EC 2.7.1.68), encoded by MSS4. NOTES: model.S(600,1558) curated (PR #222)
- 1-phosphatidyl-1D-myo-inositol 4,5-bisphosphate (1-18:0, 2-18:1) + H2O -> 2 H+ + 1-phosphatidyl-1D-myo-inositol 4-phosphate (1-18:0, 2-18:1) + phosphate in the cell envelope. PI 4,5-P2 phosphatase (1-18:0, 2-18:1), cell envelope (EC 3.1.3.-, 3.1.3.36), encoded by INP51 or INP52 or INP53. NOTES: model.S(600,1872) curated (PR #222)
- 1-phosphatidyl-1D-myo-inositol 4-phosphate (1-18:0, 2-18:1) + H2O -> 2 H+ + 1-phosphatidyl-1D-myo-inositol (1-18:0, 2-18:1) + phosphate in the cell envelope. PI 4-P phosphatase (1-18:0, 2-18:1), cell envelope (EC 3.1.3.-, 3.1.3.36), encoded by INP52 or INP53. NOTES: model.S(600,1824) curated (PR #222)
- 1-phosphatidyl-1D-myo-inositol (1-18:0, 2-18:1) + H2O -> H+ + oleate + 1-acylglycerophosphoinositol (18:0) in the cell envelope. PI phospholipase B (1-18:0, 2-18:1), cell envelope (EC 3.1.1.5), encoded by PLB3.
- H2O + 1-phosphatidyl-1D-myo-inositol 3,5-bisphosphate (1-18:1, 2-18:1) -> 2 H+ + phosphate + 1-phosphatidyl-1D-myo-inositol 3-phosphate (1-18:1, 2-18:1) in the cell envelope. PI 3,5-P2 phosphatase (1-18:1, 2-18:1), cell envelope (EC 3.1.3.-, 3.1.3.36), encoded by INP52 or INP53. NOTES: model.S(600,1857) curated (PR #222)
- H2O + 1-phosphatidyl-1D-myo-inositol 3-phosphate (1-18:1, 2-18:1) -> 2 H+ + 1-phosphatidyl-1D-myo-inositol (1-18:1, 2-18:1) + phosphate in the cell envelope. PI 3-P phosphatase (1-18:1, 2-18:1), cell envelope (EC 3.1.3.-, 3.1.3.36), encoded by INP52 or INP53. NOTES: model.S(600,1793) curated (PR #222)
- H+ + ATP + 1-phosphatidyl-1D-myo-inositol (1-18:1, 2-18:1) -> ADP + 1-phosphatidyl-1D-myo-inositol 4-phosphate (1-18:1, 2-18:1) in the cell envelope. phosphatidylinositol 4-kinase (1-18:1, 2-18:1), cell envelope (EC 2.7.1.67), encoded by LSB6 or STT4. NOTES: model.S(600,1511) curated (PR #222)
- H+ + ATP + 1-phosphatidyl-1D-myo-inositol 4-phosphate (1-18:1, 2-18:1) -> ADP + 1-phosphatidyl-1D-myo-inositol 4,5-bisphosphate (1-18:1, 2-18:1) in the cell envelope. PI 4-P 5-kinase (1-18:1, 2-18:1), cell envelope (EC 2.7.1.68), encoded by MSS4. NOTES: model.S(600,1559) curated (PR #222)
- 1-phosphatidyl-1D-myo-inositol 4,5-bisphosphate (1-18:1, 2-18:1) + H2O -> 2 H+ + 1-phosphatidyl-1D-myo-inositol 4-phosphate (1-18:1, 2-18:1) + phosphate in the cell envelope. PI 4,5-P2 phosphatase (1-18:1, 2-18:1), cell envelope (EC 3.1.3.-, 3.1.3.36), encoded by INP51 or INP52 or INP53. NOTES: model.S(600,1873) curated (PR #222)
- 1-phosphatidyl-1D-myo-inositol 4-phosphate (1-18:1, 2-18:1) + H2O -> 2 H+ + 1-phosphatidyl-1D-myo-inositol (1-18:1, 2-18:1) + phosphate in the cell envelope. PI 4-P phosphatase (1-18:1, 2-18:1), cell envelope (EC 3.1.3.-, 3.1.3.36), encoded by INP52 or INP53. NOTES: model.S(600,1825) curated (PR #222)
- 1-phosphatidyl-1D-myo-inositol (1-18:1, 2-18:1) + H2O -> H+ + oleate + 1-acylglycerophosphoinositol (18:1) in the cell envelope. PI phospholipase B (1-18:1, 2-18:1), cell envelope (EC 3.1.1.5), encoded by PLB3.
- H2O + 1-phosphatidyl-1D-myo-inositol 3,5-bisphosphate (1-16:0, 2-16:1) -> 2 H+ + phosphate + 1-phosphatidyl-1D-myo-inositol 3-phosphate (1-16:0, 2-16:1) in the cytoplasm. PI 3,5-P2 phosphatase (1-16:0, 2-16:1), cytoplasm (EC 3.1.3.-, 3.1.3.36), encoded by INP52 or INP53. NOTES: model.S(601,1858) curated (PR #222)
- H2O + 1-phosphatidyl-1D-myo-inositol 3-phosphate (1-16:0, 2-16:1) -> 2 H+ + phosphate + 1-phosphatidyl-1D-myo-inositol (1-16:0, 2-16:1) in the cytoplasm. PI 3-P phosphatase (1-16:0, 2-16:1), cytoplasm (EC 3.1.3.-, 3.1.3.36, 3.1.3.64), encoded by YMR1 or INP52 or INP53. NOTES: model.S(601,1794) curated (PR #222)
- 1-phosphatidyl-1D-myo-inositol (1-16:0, 2-16:1) -> 0.809028 1-phosphatidyl-1D-myo-inositol backbone + 0.256429 C16:0 chain + 0.254413 C16:1 chain in the cytoplasm. 1-phosphatidyl-1D-myo-inositol (1-16:0, 2-16:1) [cytoplasm] SLIME rxn, no gene assigned. NOTES: pseudo-reaction part of the SLIMEr formalism (PR #112); units in mg/gDWh
- 0.0069103 1-phosphatidyl-1D-myo-inositol backbone + 0.0265829 ergosterol + 0.0068058 ergosterol ester backbone + 0.0014801 fatty acid backbone + 0.0059508 phosphatidyl-L-serine backbone + 0.025783 phosphatidylcholine backbone + 0.0069293 phosphatidylethanolamine backbone + 0.0068571 triglyceride backbone -> lipid backbone in the cytoplasm. lipid backbone pseudoreaction, no gene assigned. NOTES: pseudo-reaction part of the SLIMEr formalism (PR #112); units in mg/gDWh
- lipid backbone + lipid chain -> lipid in the cytoplasm. lipid pseudoreaction - merge, no gene assigned. NOTES: pseudo-reaction part of the SLIMEr formalism (PR #112); units in mg/gDWh
- 0.00808584 C16:0 chain + 0.0237302 C16:1 chain + 0.00226632 C18:0 chain + 0.00870664 C18:1 chain -> lipid chain in the cytoplasm. lipid chain pseudoreaction, no gene assigned. NOTES: pseudo-reaction part of the SLIMEr formalism (PR #112); units in mg/gDWh
- H2O + 1-phosphatidyl-1D-myo-inositol 3,5-bisphosphate (1-16:1, 2-16:1) -> 2 H+ + phosphate + 1-phosphatidyl-1D-myo-inositol 3-phosphate (1-16:1, 2-16:1) in the cytoplasm. PI 3,5-P2 phosphatase (1-16:1, 2-16:1), cytoplasm (EC 3.1.3.-, 3.1.3.36), encoded by INP52 or INP53. NOTES: model.S(601,1859) curated (PR #222)
- H2O + 1-phosphatidyl-1D-myo-inositol 3-phosphate (1-16:1, 2-16:1) -> 2 H+ + phosphate + 1-phosphatidyl-1D-myo-inositol (1-16:1, 2-16:1) in the cytoplasm. PI 3-P phosphatase (1-16:1, 2-16:1), cytoplasm (EC 3.1.3.-, 3.1.3.36, 3.1.3.64), encoded by YMR1 or INP52 or INP53. NOTES: model.S(601,1795) curated (PR #222)
- 1-phosphatidyl-1D-myo-inositol (1-16:1, 2-16:1) -> 0.807012 1-phosphatidyl-1D-myo-inositol backbone + 0.508826 C16:1 chain in the cytoplasm. 1-phosphatidyl-1D-myo-inositol (1-16:1, 2-16:1) [cytoplasm] SLIME rxn, no gene assigned. NOTES: pseudo-reaction part of the SLIMEr formalism (PR #112); units in mg/gDWh
- H2O + 1-phosphatidyl-1D-myo-inositol 3,5-bisphosphate (1-18:0, 2-16:1) -> 2 H+ + phosphate + 1-phosphatidyl-1D-myo-inositol 3-phosphate (1-18:0, 2-16:1) in the cytoplasm. PI 3,5-P2 phosphatase (1-18:0, 2-16:1), cytoplasm (EC 3.1.3.-, 3.1.3.36), encoded by INP52 or INP53. NOTES: model.S(601,1860) curated (PR #222)
- H2O + 1-phosphatidyl-1D-myo-inositol 3-phosphate (1-18:0, 2-16:1) -> 2 H+ + phosphate + 1-phosphatidyl-1D-myo-inositol (1-18:0, 2-16:1) in the cytoplasm. PI 3-P phosphatase (1-18:0, 2-16:1), cytoplasm (EC 3.1.3.-, 3.1.3.36, 3.1.3.64), encoded by YMR1 or INP52 or INP53. NOTES: model.S(601,1796) curated (PR #222)
- 1-phosphatidyl-1D-myo-inositol (1-18:0, 2-16:1) -> 0.837082 1-phosphatidyl-1D-myo-inositol backbone + 0.254413 C16:1 chain + 0.284483 C18:0 chain in the cytoplasm. 1-phosphatidyl-1D-myo-inositol (1-18:0, 2-16:1) [cytoplasm] SLIME rxn, no gene assigned. NOTES: pseudo-reaction part of the SLIMEr formalism (PR #112); units in mg/gDWh
- H2O + 1-phosphatidyl-1D-myo-inositol 3,5-bisphosphate (1-18:1, 2-16:1) -> 2 H+ + phosphate + 1-phosphatidyl-1D-myo-inositol 3-phosphate (1-18:1, 2-16:1) in the cytoplasm. PI 3,5-P2 phosphatase (1-18:1, 2-16:1), cytoplasm (EC 3.1.3.-, 3.1.3.36), encoded by INP52 or INP53. NOTES: model.S(601,1861) curated (PR #222)
- H2O + 1-phosphatidyl-1D-myo-inositol 3-phosphate (1-18:1, 2-16:1) -> 2 H+ + phosphate + 1-phosphatidyl-1D-myo-inositol (1-18:1, 2-16:1) in the cytoplasm. PI 3-P phosphatase (1-18:1, 2-16:1), cytoplasm (EC 3.1.3.-, 3.1.3.36, 3.1.3.64), encoded by YMR1 or INP52 or INP53. NOTES: model.S(601,1797) curated (PR #222)
- 1-phosphatidyl-1D-myo-inositol (1-18:1, 2-16:1) -> 0.835066 1-phosphatidyl-1D-myo-inositol backbone + 0.254413 C16:1 chain + 0.282467 C18:1 chain in the cytoplasm. 1-phosphatidyl-1D-myo-inositol (1-18:1, 2-16:1) [cytoplasm] SLIME rxn, no gene assigned. NOTES: pseudo-reaction part of the SLIMEr formalism (PR #112); units in mg/gDWh
- H2O + 1-phosphatidyl-1D-myo-inositol 3,5-bisphosphate (1-16:0, 2-18:1) -> 2 H+ + phosphate + 1-phosphatidyl-1D-myo-inositol 3-phosphate (1-16:0, 2-18:1) in the cytoplasm. PI 3,5-P2 phosphatase (1-16:0, 2-18:1), cytoplasm (EC 3.1.3.-, 3.1.3.36), encoded by INP52 or INP53. NOTES: model.S(601,1862) curated (PR #222)
- H2O + 1-phosphatidyl-1D-myo-inositol 3-phosphate (1-16:0, 2-18:1) -> 2 H+ + phosphate + 1-phosphatidyl-1D-myo-inositol (1-16:0, 2-18:1) in the cytoplasm. PI 3-P phosphatase (1-16:0, 2-18:1), cytoplasm (EC 3.1.3.-, 3.1.3.36, 3.1.3.64), encoded by YMR1 or INP52 or INP53. NOTES: model.S(601,1798) curated (PR #222)
- 1-phosphatidyl-1D-myo-inositol (1-16:0, 2-18:1) -> 0.837082 1-phosphatidyl-1D-myo-inositol backbone + 0.256429 C16:0 chain + 0.282467 C18:1 chain in the cytoplasm. 1-phosphatidyl-1D-myo-inositol (1-16:0, 2-18:1) [cytoplasm] SLIME rxn, no gene assigned. NOTES: pseudo-reaction part of the SLIMEr formalism (PR #112); units in mg/gDWh
- H2O + 1-phosphatidyl-1D-myo-inositol 3,5-bisphosphate (1-16:1, 2-18:1) -> 2 H+ + phosphate + 1-phosphatidyl-1D-myo-inositol 3-phosphate (1-16:1, 2-18:1) in the cytoplasm. PI 3,5-P2 phosphatase (1-16:1, 2-18:1), cytoplasm (EC 3.1.3.-, 3.1.3.36), encoded by INP52 or INP53. NOTES: model.S(601,1863) curated (PR #222)
- H2O + 1-phosphatidyl-1D-myo-inositol 3-phosphate (1-16:1, 2-18:1) -> 2 H+ + phosphate + 1-phosphatidyl-1D-myo-inositol (1-16:1, 2-18:1) in the cytoplasm. PI 3-P phosphatase (1-16:1, 2-18:1), cytoplasm (EC 3.1.3.-, 3.1.3.36, 3.1.3.64), encoded by YMR1 or INP52 or INP53. NOTES: model.S(601,1799) curated (PR #222)
- 1-phosphatidyl-1D-myo-inositol (1-16:1, 2-18:1) -> 0.835066 1-phosphatidyl-1D-myo-inositol backbone + 0.254413 C16:1 chain + 0.282467 C18:1 chain in the cytoplasm. 1-phosphatidyl-1D-myo-inositol (1-16:1, 2-18:1) [cytoplasm] SLIME rxn, no gene assigned. NOTES: pseudo-reaction part of the SLIMEr formalism (PR #112); units in mg/gDWh
- H2O + 1-phosphatidyl-1D-myo-inositol 3,5-bisphosphate (1-18:0, 2-18:1) -> 2 H+ + phosphate + 1-phosphatidyl-1D-myo-inositol 3-phosphate (1-18:0, 2-18:1) in the cytoplasm. PI 3,5-P2 phosphatase (1-18:0, 2-18:1), cytoplasm (EC 3.1.3.-, 3.1.3.36), encoded by INP52 or INP53. NOTES: model.S(601,1864) curated (PR #222)
- H2O + 1-phosphatidyl-1D-myo-inositol 3-phosphate (1-18:0, 2-18:1) -> 2 H+ + phosphate + 1-phosphatidyl-1D-myo-inositol (1-18:0, 2-18:1) in the cytoplasm. PI 3-P phosphatase (1-18:0, 2-18:1), cytoplasm (EC 3.1.3.-, 3.1.3.36, 3.1.3.64), encoded by YMR1 or INP52 or INP53. NOTES: model.S(601,1800) curated (PR #222)
- 1-phosphatidyl-1D-myo-inositol (1-18:0, 2-18:1) -> 0.865136 1-phosphatidyl-1D-myo-inositol backbone + 0.284483 C18:0 chain + 0.282467 C18:1 chain in the cytoplasm. 1-phosphatidyl-1D-myo-inositol (1-18:0, 2-18:1) [cytoplasm] SLIME rxn, no gene assigned. NOTES: pseudo-reaction part of the SLIMEr formalism (PR #112); units in mg/gDWh
- H2O + 1-phosphatidyl-1D-myo-inositol 3,5-bisphosphate (1-18:1, 2-18:1) -> 2 H+ + phosphate + 1-phosphatidyl-1D-myo-inositol 3-phosphate (1-18:1, 2-18:1) in the cytoplasm. PI 3,5-P2 phosphatase (1-18:1, 2-18:1), cytoplasm (EC 3.1.3.-, 3.1.3.36), encoded by INP52 or INP53. NOTES: model.S(601,1865) curated (PR #222)
- H2O + 1-phosphatidyl-1D-myo-inositol 3-phosphate (1-18:1, 2-18:1) -> 2 H+ + phosphate + 1-phosphatidyl-1D-myo-inositol (1-18:1, 2-18:1) in the cytoplasm. PI 3-P phosphatase (1-18:1, 2-18:1), cytoplasm (EC 3.1.3.-, 3.1.3.36, 3.1.3.64), encoded by YMR1 or INP52 or INP53. NOTES: model.S(601,1801) curated (PR #222)
- 1-phosphatidyl-1D-myo-inositol (1-18:1, 2-18:1) -> 0.86312 1-phosphatidyl-1D-myo-inositol backbone + 0.564934 C18:1 chain in the cytoplasm. 1-phosphatidyl-1D-myo-inositol (1-18:1, 2-18:1) [cytoplasm] SLIME rxn, no gene assigned. NOTES: pseudo-reaction part of the SLIMEr formalism (PR #112); units in mg/gDWh
- H2O + 1-phosphatidyl-1D-myo-inositol 4,5-bisphosphate (1-16:0, 2-16:1) -> 2 H+ + phosphate + 1-phosphatidyl-1D-myo-inositol 4-phosphate (1-16:0, 2-16:1) in the cytoplasm. PI 4,5-P2 phosphatase (1-16:0, 2-16:1), cytoplasm (EC 3.1.3.-, 3.1.3.36), encoded by INP51 or INP52 or INP53. NOTES: model.S(601,1874) curated (PR #222)
- H2O + 1-phosphatidyl-1D-myo-inositol 4-phosphate (1-16:0, 2-16:1) -> 2 H+ + phosphate + 1-phosphatidyl-1D-myo-inositol (1-16:0, 2-16:1) in the cytoplasm. PI 4-P phosphatase (1-16:0, 2-16:1), cytoplasm (EC 3.1.3.-, 3.1.3.36), encoded by INP52 or INP53. NOTES: model.S(601,1826) curated (PR #222)
- H2O + 1-phosphatidyl-1D-myo-inositol 4,5-bisphosphate (1-16:1, 2-16:1) -> 2 H+ + phosphate + 1-phosphatidyl-1D-myo-inositol 4-phosphate (1-16:1, 2-16:1) in the cytoplasm. PI 4,5-P2 phosphatase (1-16:1, 2-16:1), cytoplasm (EC 3.1.3.-, 3.1.3.36), encoded by INP51 or INP52 or INP53. NOTES: model.S(601,1875) curated (PR #222)
- H2O + 1-phosphatidyl-1D-myo-inositol 4-phosphate (1-16:1, 2-16:1) -> 2 H+ + phosphate + 1-phosphatidyl-1D-myo-inositol (1-16:1, 2-16:1) in the cytoplasm. PI 4-P phosphatase (1-16:1, 2-16:1), cytoplasm (EC 3.1.3.-, 3.1.3.36), encoded by INP52 or INP53. NOTES: model.S(601,1827) curated (PR #222)
- H2O + 1-phosphatidyl-1D-myo-inositol 4,5-bisphosphate (1-18:0, 2-16:1) -> 2 H+ + phosphate + 1-phosphatidyl-1D-myo-inositol 4-phosphate (1-18:0, 2-16:1) in the cytoplasm. PI 4,5-P2 phosphatase (1-18:0, 2-16:1), cytoplasm (EC 3.1.3.-, 3.1.3.36), encoded by INP51 or INP52 or INP53. NOTES: model.S(601,1876) curated (PR #222)
- H2O + 1-phosphatidyl-1D-myo-inositol 4-phosphate (1-18:0, 2-16:1) -> 2 H+ + phosphate + 1-phosphatidyl-1D-myo-inositol (1-18:0, 2-16:1) in the cytoplasm. PI 4-P phosphatase (1-18:0, 2-16:1), cytoplasm (EC 3.1.3.-, 3.1.3.36), encoded by INP52 or INP53. NOTES: model.S(601,1828) curated (PR #222)
- H2O + 1-phosphatidyl-1D-myo-inositol 4,5-bisphosphate (1-18:1, 2-16:1) -> 2 H+ + phosphate + 1-phosphatidyl-1D-myo-inositol 4-phosphate (1-18:1, 2-16:1) in the cytoplasm. PI 4,5-P2 phosphatase (1-18:1, 2-16:1), cytoplasm (EC 3.1.3.-, 3.1.3.36), encoded by INP51 or INP52 or INP53. NOTES: model.S(601,1877) curated (PR #222)
- H2O + 1-phosphatidyl-1D-myo-inositol 4-phosphate (1-18:1, 2-16:1) -> 2 H+ + phosphate + 1-phosphatidyl-1D-myo-inositol (1-18:1, 2-16:1) in the cytoplasm. PI 4-P phosphatase (1-18:1, 2-16:1), cytoplasm (EC 3.1.3.-, 3.1.3.36), encoded by INP52 or INP53. NOTES: model.S(601,1829) curated (PR #222)
- H2O + 1-phosphatidyl-1D-myo-inositol 4,5-bisphosphate (1-16:0, 2-18:1) -> 2 H+ + phosphate + 1-phosphatidyl-1D-myo-inositol 4-phosphate (1-16:0, 2-18:1) in the cytoplasm. PI 4,5-P2 phosphatase (1-16:0, 2-18:1), cytoplasm (EC 3.1.3.-, 3.1.3.36), encoded by INP51 or INP52 or INP53. NOTES: model.S(601,1878) curated (PR #222)
- H2O + 1-phosphatidyl-1D-myo-inositol 4-phosphate (1-16:0, 2-18:1) -> 2 H+ + phosphate + 1-phosphatidyl-1D-myo-inositol (1-16:0, 2-18:1) in the cytoplasm. PI 4-P phosphatase (1-16:0, 2-18:1), cytoplasm (EC 3.1.3.-, 3.1.3.36), encoded by INP52 or INP53. NOTES: model.S(601,1830) curated (PR #222)
- H2O + 1-phosphatidyl-1D-myo-inositol 4,5-bisphosphate (1-16:1, 2-18:1) -> 2 H+ + phosphate + 1-phosphatidyl-1D-myo-inositol 4-phosphate (1-16:1, 2-18:1) in the cytoplasm. PI 4,5-P2 phosphatase (1-16:1, 2-18:1), cytoplasm (EC 3.1.3.-, 3.1.3.36), encoded by INP51 or INP52 or INP53. NOTES: model.S(601,1879) curated (PR #222)
- H2O + 1-phosphatidyl-1D-myo-inositol 4-phosphate (1-16:1, 2-18:1) -> 2 H+ + phosphate + 1-phosphatidyl-1D-myo-inositol (1-16:1, 2-18:1) in the cytoplasm. PI 4-P phosphatase (1-16:1, 2-18:1), cytoplasm (EC 3.1.3.-, 3.1.3.36), encoded by INP52 or INP53. NOTES: model.S(601,1831) curated (PR #222)
- H2O + 1-phosphatidyl-1D-myo-inositol 4,5-bisphosphate (1-18:0, 2-18:1) -> 2 H+ + phosphate + 1-phosphatidyl-1D-myo-inositol 4-phosphate (1-18:0, 2-18:1) in the cytoplasm. PI 4,5-P2 phosphatase (1-18:0, 2-18:1), cytoplasm (EC 3.1.3.-, 3.1.3.36), encoded by INP51 or INP52 or INP53. NOTES: model.S(601,1880) curated (PR #222)
- H2O + 1-phosphatidyl-1D-myo-inositol 4-phosphate (1-18:0, 2-18:1) -> 2 H+ + phosphate + 1-phosphatidyl-1D-myo-inositol (1-18:0, 2-18:1) in the cytoplasm. PI 4-P phosphatase (1-18:0, 2-18:1), cytoplasm (EC 3.1.3.-, 3.1.3.36), encoded by INP52 or INP53. NOTES: model.S(601,1832) curated (PR #222)
- H2O + 1-phosphatidyl-1D-myo-inositol 4,5-bisphosphate (1-18:1, 2-18:1) -> 2 H+ + phosphate + 1-phosphatidyl-1D-myo-inositol 4-phosphate (1-18:1, 2-18:1) in the cytoplasm. PI 4,5-P2 phosphatase (1-18:1, 2-18:1), cytoplasm (EC 3.1.3.-, 3.1.3.36), encoded by INP51 or INP52 or INP53. NOTES: model.S(601,1881) curated (PR #222)
- H2O + 1-phosphatidyl-1D-myo-inositol 4-phosphate (1-18:1, 2-18:1) -> 2 H+ + phosphate + 1-phosphatidyl-1D-myo-inositol (1-18:1, 2-18:1) in the cytoplasm. PI 4-P phosphatase (1-18:1, 2-18:1), cytoplasm (EC 3.1.3.-, 3.1.3.36), encoded by INP52 or INP53. NOTES: model.S(601,1833) curated (PR #222)
- H2O + 1-phosphatidyl-1D-myo-inositol 4,5-bisphosphate (1-16:0, 2-16:1) -> 2 H+ + phosphate + 1-phosphatidyl-1D-myo-inositol 4-phosphate (1-16:0, 2-16:1) in the endoplasmic reticulum membrane. PI 4,5-P2 phosphatase (1-16:0, 2-16:1), ER membrane (EC 3.1.3.36), encoded by INP54. NOTES: model.S(1281,1882) curated (PR #222)
- H2O + 1-phosphatidyl-1D-myo-inositol 4-phosphate (1-16:0, 2-16:1) -> 2 H+ + phosphate + 1-phosphatidyl-1D-myo-inositol (1-16:0, 2-16:1) in the endoplasmic reticulum membrane. PI 4-P phosphatase (1-16:0, 2-16:1), ER membrane (EC 3.1.3.-), encoded by SAC1. NOTES: model.S(1281,1834) curated (PR #222)
- H2O + 1-phosphatidyl-1D-myo-inositol 4,5-bisphosphate (1-16:1, 2-16:1) -> 2 H+ + phosphate + 1-phosphatidyl-1D-myo-inositol 4-phosphate (1-16:1, 2-16:1) in the endoplasmic reticulum membrane. PI 4,5-P2 phosphatase (1-16:1, 2-16:1), ER membrane (EC 3.1.3.36), encoded by INP54. NOTES: model.S(1281,1883) curated (PR #222)
- H2O + 1-phosphatidyl-1D-myo-inositol 4-phosphate (1-16:1, 2-16:1) -> 2 H+ + phosphate + 1-phosphatidyl-1D-myo-inositol (1-16:1, 2-16:1) in the endoplasmic reticulum membrane. PI 4-P phosphatase (1-16:1, 2-16:1), ER membrane (EC 3.1.3.-), encoded by SAC1. NOTES: model.S(1281,1835) curated (PR #222)
- H2O + 1-phosphatidyl-1D-myo-inositol 4,5-bisphosphate (1-18:0, 2-16:1) -> 2 H+ + phosphate + 1-phosphatidyl-1D-myo-inositol 4-phosphate (1-18:0, 2-16:1) in the endoplasmic reticulum membrane. PI 4,5-P2 phosphatase (1-18:0, 2-16:1), ER membrane (EC 3.1.3.36), encoded by INP54. NOTES: model.S(1281,1884) curated (PR #222)
- H2O + 1-phosphatidyl-1D-myo-inositol 4-phosphate (1-18:0, 2-16:1) -> 2 H+ + phosphate + 1-phosphatidyl-1D-myo-inositol (1-18:0, 2-16:1) in the endoplasmic reticulum membrane. PI 4-P phosphatase (1-18:0, 2-16:1), ER membrane (EC 3.1.3.-), encoded by SAC1. NOTES: model.S(1281,1836) curated (PR #222)
- H2O + 1-phosphatidyl-1D-myo-inositol 4,5-bisphosphate (1-18:1, 2-16:1) -> 2 H+ + phosphate + 1-phosphatidyl-1D-myo-inositol 4-phosphate (1-18:1, 2-16:1) in the endoplasmic reticulum membrane. PI 4,5-P2 phosphatase (1-18:1, 2-16:1), ER membrane (EC 3.1.3.36), encoded by INP54. NOTES: model.S(1281,1885) curated (PR #222)
- H2O + 1-phosphatidyl-1D-myo-inositol 4-phosphate (1-18:1, 2-16:1) -> 2 H+ + phosphate + 1-phosphatidyl-1D-myo-inositol (1-18:1, 2-16:1) in the endoplasmic reticulum membrane. PI 4-P phosphatase (1-18:1, 2-16:1), ER membrane (EC 3.1.3.-), encoded by SAC1. NOTES: model.S(1281,1837) curated (PR #222)
- H2O + 1-phosphatidyl-1D-myo-inositol 4,5-bisphosphate (1-16:0, 2-18:1) -> 2 H+ + phosphate + 1-phosphatidyl-1D-myo-inositol 4-phosphate (1-16:0, 2-18:1) in the endoplasmic reticulum membrane. PI 4,5-P2 phosphatase (1-16:0, 2-18:1), ER membrane (EC 3.1.3.36), encoded by INP54. NOTES: model.S(1281,1886) curated (PR #222)
- H2O + 1-phosphatidyl-1D-myo-inositol 4-phosphate (1-16:0, 2-18:1) -> 2 H+ + phosphate + 1-phosphatidyl-1D-myo-inositol (1-16:0, 2-18:1) in the endoplasmic reticulum membrane. PI 4-P phosphatase (1-16:0, 2-18:1), ER membrane (EC 3.1.3.-), encoded by SAC1. NOTES: model.S(1281,1838) curated (PR #222)
- H2O + 1-phosphatidyl-1D-myo-inositol 4,5-bisphosphate (1-16:1, 2-18:1) -> 2 H+ + phosphate + 1-phosphatidyl-1D-myo-inositol 4-phosphate (1-16:1, 2-18:1) in the endoplasmic reticulum membrane. PI 4,5-P2 phosphatase (1-16:1, 2-18:1), ER membrane (EC 3.1.3.36), encoded by INP54. NOTES: model.S(1281,1887) curated (PR #222)
- H2O + 1-phosphatidyl-1D-myo-inositol 4-phosphate (1-16:1, 2-18:1) -> 2 H+ + phosphate + 1-phosphatidyl-1D-myo-inositol (1-16:1, 2-18:1) in the endoplasmic reticulum membrane. PI 4-P phosphatase (1-16:1, 2-18:1), ER membrane (EC 3.1.3.-), encoded by SAC1. NOTES: model.S(1281,1839) curated (PR #222)
- H2O + 1-phosphatidyl-1D-myo-inositol 4,5-bisphosphate (1-18:0, 2-18:1) -> 2 H+ + phosphate + 1-phosphatidyl-1D-myo-inositol 4-phosphate (1-18:0, 2-18:1) in the endoplasmic reticulum membrane. PI 4,5-P2 phosphatase (1-18:0, 2-18:1), ER membrane (EC 3.1.3.36), encoded by INP54. NOTES: model.S(1281,1888) curated (PR #222)
- H2O + 1-phosphatidyl-1D-myo-inositol 4-phosphate (1-18:0, 2-18:1) -> 2 H+ + phosphate + 1-phosphatidyl-1D-myo-inositol (1-18:0, 2-18:1) in the endoplasmic reticulum membrane. PI 4-P phosphatase (1-18:0, 2-18:1), ER membrane (EC 3.1.3.-), encoded by SAC1. NOTES: model.S(1281,1840) curated (PR #222)
- H2O + 1-phosphatidyl-1D-myo-inositol 4,5-bisphosphate (1-18:1, 2-18:1) -> 2 H+ + phosphate + 1-phosphatidyl-1D-myo-inositol 4-phosphate (1-18:1, 2-18:1) in the endoplasmic reticulum membrane. PI 4,5-P2 phosphatase (1-18:1, 2-18:1), ER membrane (EC 3.1.3.36), encoded by INP54. NOTES: model.S(1281,1889) curated (PR #222)
- H2O + 1-phosphatidyl-1D-myo-inositol 4-phosphate (1-18:1, 2-18:1) -> 2 H+ + phosphate + 1-phosphatidyl-1D-myo-inositol (1-18:1, 2-18:1) in the endoplasmic reticulum membrane. PI 4-P phosphatase (1-18:1, 2-18:1), ER membrane (EC 3.1.3.-), encoded by SAC1. NOTES: model.S(1281,1841) curated (PR #222)
- H2O + 1-acyl-sn-glycerol 3-phosphate (16:0) -> 2 H+ + phosphate + 1-monoglyceride (16:0) in the cytoplasm. lysoPA phosphatase (16:0), cytoplasm, encoded by PHM8. NOTES: model.S(601,1914) curated (PR #222)
- H2O + 1-acyl-sn-glycerol 3-phosphate (16:1) -> 2 H+ + phosphate + 1-monoglyceride (16:1) in the cytoplasm. lysoPA phosphatase (16:1), cytoplasm, encoded by PHM8. NOTES: model.S(601,1915) curated (PR #222)
- H2O + 1-acyl-sn-glycerol 3-phosphate (18:0) -> 2 H+ + phosphate + 1-monoglyceride (18:0) in the cytoplasm. lysoPA phosphatase (18:0), cytoplasm, encoded by PHM8. NOTES: model.S(601,1916) curated (PR #222)
- H2O + 1-acyl-sn-glycerol 3-phosphate (18:1) -> 2 H+ + phosphate + 1-monoglyceride (18:1) in the cytoplasm. lysoPA phosphatase (18:1), cytoplasm, encoded by PHM8. NOTES: model.S(601,1917) curated (PR #222)
- H2O + 1-acyl-sn-glycerol 3-phosphate (16:0) -> phosphate + 2 H+ + 1-monoglyceride (16:0) in the vacuolar membrane. lysoPA phosphatase (16:0), vacuolar membrane (EC 3.1.3.4, 3.1.3.81), encoded by DPP1. NOTES: model.S(1658,1918) curated (PR #222)
- H2O + 1-acyl-sn-glycerol 3-phosphate (16:1) -> phosphate + 2 H+ + 1-monoglyceride (16:1) in the vacuolar membrane. lysoPA phosphatase (16:1), vacuolar membrane (EC 3.1.3.4, 3.1.3.81), encoded by DPP1. NOTES: model.S(1658,1919) curated (PR #222)
- H2O + 1-acyl-sn-glycerol 3-phosphate (18:0) -> phosphate + 2 H+ + 1-monoglyceride (18:0) in the vacuolar membrane. lysoPA phosphatase (18:0), vacuolar membrane (EC 3.1.3.4, 3.1.3.81), encoded by DPP1. NOTES: model.S(1658,1920) curated (PR #222)
- H2O + 1-acyl-sn-glycerol 3-phosphate (18:1) -> phosphate + 2 H+ + 1-monoglyceride (18:1) in the vacuolar membrane. lysoPA phosphatase (18:1), vacuolar membrane (EC 3.1.3.4, 3.1.3.81), encoded by DPP1. NOTES: model.S(1658,1921) curated (PR #222)
- H2O + 1-acyl-sn-glycerol 3-phosphate (16:0) -> phosphate + 2 H+ + 1-monoglyceride (16:0) in the Golgi membrane. lysoPA phosphatase (16:0), Golgi membrane (EC 3.1.3.-, 3.1.3.4), encoded by LPP1. NOTES: model.S(1640,1922) curated (PR #222)
- H2O + 1-acyl-sn-glycerol 3-phosphate (16:1) -> phosphate + 2 H+ + 1-monoglyceride (16:1) in the Golgi membrane. lysoPA phosphatase (16:1), Golgi membrane (EC 3.1.3.-, 3.1.3.4), encoded by LPP1. NOTES: model.S(1640,1923) curated (PR #222)
- H2O + 1-acyl-sn-glycerol 3-phosphate (18:0) -> phosphate + 2 H+ + 1-monoglyceride (18:0) in the Golgi membrane. lysoPA phosphatase (18:0), Golgi membrane (EC 3.1.3.-, 3.1.3.4), encoded by LPP1. NOTES: model.S(1640,1924) curated (PR #222)
- H2O + 1-acyl-sn-glycerol 3-phosphate (18:1) -> phosphate + 2 H+ + 1-monoglyceride (18:1) in the Golgi membrane. lysoPA phosphatase (18:1), Golgi membrane (EC 3.1.3.-, 3.1.3.4), encoded by LPP1. NOTES: model.S(1640,1925) curated (PR #222)
- ergosteryl palmitoleate + H2O -> ergosterol + H+ + palmitoleate in the lipid particle. ergosteryl ester hydrolase (16:1), lipid particle (EC 3.1.1.13), encoded by TGL1 or YEH1.
- CoA + ATP + palmitoleate <-> diphosphate + AMP + palmitoleoyl-CoA(4-) in the lipid particle. fatty-acid--CoA ligase (hexadecenoate), lipid particle (EC 6.2.1.3), encoded by FAA4 or FAA1.
- dihydroxyacetone phosphate + 2 H+ + palmitoleoyl-CoA(4-) -> CoA + acylglycerone phosphate (16:1) in the lipid particle. dihydroxyacetone phosphate acyltransferase (16:1), lipid particle (EC 2.3.1.15, 2.3.1.42), encoded by GPT2. NOTES: model.S(605,1013) curated (PR #222)
- H+ + acylglycerone phosphate (16:1) + NADPH -> 1-acyl-sn-glycerol 3-phosphate (16:1) + NADP(+) in the lipid particle. acyl dhap reductase (16:1), lipid particle (EC 1.1.1.101), encoded by AYR1.
- oleoyl-CoA + 1-acyl-sn-glycerol 3-phosphate (16:1) -> CoA + phosphatidate (1-16:1, 2-18:1) in the lipid particle. 1-acyl-sn-glycerol-3-phosphate acyltransferase (1-16:1, 2-18:1), lipid particle (EC 2.3.1.51, 3.1.1.3), encoded by SLC1 or TGL4 or TGL5.
- palmitoleoyl-CoA(4-) + diglyceride (1-16:0, 2-16:1) -> CoA + triglyceride (1-16:0, 2-16:1, 3-16:1) in the lipid particle. diacylglycerol acyltransferase (1-16:0, 2-16:1, 3-16:1), lipid particle (EC 2.3.1.20, 2.3.1.22), encoded by DGA1.
- triglyceride (1-16:0, 2-16:1, 3-16:1) + H2O -> H+ + palmitoleate + diglyceride (1-16:0, 2-16:1) in the lipid particle. TAG lipase (1-16:0, 2-16:1, 3-16:1), lipid particle (EC 3.1.1.-, 3.1.1.3), encoded by LDH1 or TGL4 or TGL3 or TGL5.
- palmitoyl-CoA + diglyceride (1-16:0, 2-16:1) -> CoA + triglyceride (1-16:0, 2-16:1, 3-16:0) in the lipid particle. diacylglycerol acyltransferase (1-16:0, 2-16:1, 3-16:0), lipid particle (EC 2.3.1.20, 2.3.1.22), encoded by DGA1.
- triglyceride (1-16:0, 2-16:1, 3-16:0) + H2O -> H+ + palmitate + diglyceride (1-16:0, 2-16:1) in the lipid particle. TAG lipase (1-16:0, 2-16:1, 3-16:0), lipid particle (EC 3.1.1.-, 3.1.1.3), encoded by LDH1 or TGL4 or TGL3 or TGL5 or ATG15.
- stearoyl-CoA + diglyceride (1-16:0, 2-16:1) -> CoA + triglyceride (1-16:0, 2-16:1, 3-18:0) in the lipid particle. diacylglycerol acyltransferase (1-16:0, 2-16:1, 3-18:0), lipid particle (EC 2.3.1.20, 2.3.1.22), encoded by DGA1.
- triglyceride (1-16:0, 2-16:1, 3-18:0) + H2O -> H+ + stearate + diglyceride (1-16:0, 2-16:1) in the lipid particle. TAG lipase (1-16:0, 2-16:1, 3-18:0), lipid particle (EC 3.1.1.-, 3.1.1.3), encoded by LDH1 or TGL4 or TGL3 or TGL5.
- CoA + ATP + stearate <-> diphosphate + AMP + stearoyl-CoA in the lipid particle. fatty-acid--CoA ligase (octadecanoate), lipid particle (EC 6.2.1.3), encoded by FAA4 or FAA1.
- dihydroxyacetone phosphate + 2 H+ + stearoyl-CoA -> CoA + acylglycerone phosphate (18:0) in the lipid particle. dihydroxyacetone phosphate acyltransferase (18:0), lipid particle (EC 2.3.1.15, 2.3.1.42), encoded by GPT2. NOTES: model.S(605,1014) curated (PR #222)
- H+ + acylglycerone phosphate (18:0) + NADPH -> 1-acyl-sn-glycerol 3-phosphate (18:0) + NADP(+) in the lipid particle. acyl dhap reductase (18:0), lipid particle (EC 1.1.1.101), encoded by AYR1.
- oleoyl-CoA + 1-acyl-sn-glycerol 3-phosphate (18:0) -> CoA + phosphatidate (1-18:0, 2-18:1) in the lipid particle. 1-acyl-sn-glycerol-3-phosphate acyltransferase (1-18:0, 2-18:1), lipid particle (EC 2.3.1.51, 3.1.1.3), encoded by SLC1 or TGL4 or TGL5.
- stearoyl-CoA + diglyceride (1-16:0, 2-18:1) -> CoA + triglyceride (1-16:0, 2-18:1, 3-18:0) in the lipid particle. diacylglycerol acyltransferase (1-16:0, 2-18:1, 3-18:0), lipid particle (EC 2.3.1.20, 2.3.1.22), encoded by DGA1.